Cardiolipin Biosynthesis CL(18:1(11Z)/18:0/22:5(4Z,7Z,10Z,13Z,16Z)/18:0) (SMP0093995, PW095016)

Organism: Rattus norvegicus
Category: Metabolic

Description:
Cardiolipin (CL) is an important component of the inner mitochondrial membrane where it constitutes about 20% of the total lipid composition. It is essential for the optimal function of numerous enzymes that are involved in mitochondrial energy metabolism (Wikipedia). Cardiolipin biosynthesis occurs mainly in the mitochondria, but there also exists an alternative synthesis route for CDP-diacylglycerol that takes place in the endoplasmic reticulum. This second route may supplement this pathway. All membrane-localized enzymes are coloured dark green in the image. First, dihydroxyacetone phosphate (or glycerone phosphate) from glycolysis is used by the cytosolic enzyme glycerol-3-phosphate dehydrogenase [NAD(+)] to synthesize sn-glycerol 3-phosphate. Second, the mitochondrial outer membrane enzyme glycerol-3-phosphate acyltransferase esterifies an acyl-group to the sn-1 position of sn-glycerol 3-phosphate to form 1-acyl-sn-glycerol 3-phosphate (lysophosphatidic acid or LPA). Third, the enzyme 1-acyl-sn-glycerol-3-phosphate acyltransferase converts LPA into phosphatidic acid (PA or 1,2-diacyl-sn-glycerol 3-phosphate) by esterifying an acyl-group to the sn-2 position of the glycerol backbone. PA is then transferred to the inner mitochondrial membrane to continue cardiolipin synthesis. Fourth, magnesium-dependent phosphatidate cytidylyltransferase catalyzes the conversion of PA into CDP-diacylglycerol. Fifth, CDP-diacylglycerol--glycerol-3-phosphate 3-phosphatidyltransferase synthesizes phosphatidylglycerophosphate (PGP). Sixth, phosphatidylglycerophosphatase and protein-tyrosine phosphatase dephosphorylates PGP to form phosphatidylglycerol (PG). Last, cardiolipin synthase catalyzes the synthesis of cardiolipin by transferring a phosphatidyl group from a second CDP-diacylglycerol to PG. It requires a divalent metal cation cofactor.

Reactions:
1. NADH + Dihydroxyacetone phosphate + Hydrogen Ion => NAD + Glycerol 3-phosphate; catalysed by Glycerol-3-phosphate dehydrogenase [NAD(+)], cytoplasmic (Gpd1l)
2. Glycerol 3-phosphate + cis-Vaccenoyl-CoA => Coenzyme A + LPA(18:1(11Z)/0:0); catalysed by Glycerol-3-phosphate acyltransferase 2, mitochondrial (Gpat2)
3. Stearoyl-CoA + LPA(18:1(11Z)/0:0) => Coenzyme A + PA(18:1(11Z)/18:0); catalysed by 1-acylglycerol-3-phosphate O-acyltransferase 1
4. Transport: PA(18:1(11Z)/18:0) [Mitochondrial Outer Membrane] => PA(18:1(11Z)/18:0) [Mitochondrial Inner Membrane]
5. Cytidine triphosphate + PA(18:1(11Z)/18:0) => CDP-DG(18:1(11Z)/18:0) + Pyrophosphate; catalysed by Phosphatidate cytidylyltransferase (Cds2); EC 2.7.7.41
6. CDP-DG(18:1(11Z)/18:0) + Glycerol 3-phosphate => Cytidine monophosphate + PGP(18:1(11Z)/18:0); catalysed by CDP-diacylglycerol--glycerol-3-phosphate 3-phosphatidyltransferase (Pgs1); EC 2.7.8.5
7. Water + PGP(18:1(11Z)/18:0) => Phosphate + PG(18:1(11Z)/18:0); catalysed by Phosphatidylglycerophosphatase and protein-tyrosine phosphatase 1 (Ptpmt1)
8. CDP-DG(22:5(4Z,7Z,10Z,13Z,16Z)/18:0) + PG(18:1(11Z)/18:0) => Cytidine monophosphate + CL(18:1(11Z)/18:0/22:5(4Z,7Z,10Z,13Z,16Z)/18:0); catalysed by Cardiolipin synthase (CMP-forming) (Crls1)

Linked pathways:
Glycolysis via Dihydroxyacetone phosphate

Proteins:
Phosphatidate cytidylyltransferase (Cds2, G3V8W2); Phosphatidylglycerophosphatase and protein-tyrosine phosphatase 1 (Ptpmt1, G3V7B6); CDP-diacylglycerol--glycerol-3-phosphate 3-phosphatidyltransferase (Pgs1, D4A5W8); Cardiolipin synthase (CMP-forming) (Crls1, Q5U2V5); Glycerol-3-phosphate dehydrogenase [NAD(+)] (Gpd1l, D3ZAP9); Glycerol-3-phosphate acyltransferase 2, mitochondrial (Gpat2, D3ZI76); 1-acylglycerol-3-phosphate O-acyltransferase 1

Metabolites:
CDP-DG(18:1(11Z)/18:0); CDP-DG(22:5(4Z,7Z,10Z,13Z,16Z)/18:0); CL(18:1(11Z)/18:0/22:5(4Z,7Z,10Z,13Z,16Z)/18:0); Coenzyme A; Cytidine monophosphate; Cytidine triphosphate; Dihydroxyacetone phosphate; Glycerol 3-phosphate; Hydrogen Ion; LPA(18:1(11Z)/0:0); NAD; NADH; PA(18:1(11Z)/18:0); PG(18:1(11Z)/18:0); PGP(18:1(11Z)/18:0); Phosphate; Pyrophosphate; Stearoyl-CoA; Water; cis-Vaccenoyl-CoA